# Glycerolipid metabolism - Hydrogenophaga sp. BPS33
KEGG pathway hyn00561
Organism: Hydrogenophaga sp. BPS33 (Prokaryotes > Bacteria > Betaproteobacteria > Hydrogenophaga)
Genes are placed on KEGG's reference pathway by orthology. The organism may not use every step.
Class: Metabolism > Lipid metabolism

[Reactions]
1-Acyl-sn-glycerol 3-phosphate => Phosphatidate. Phosphatidate + CoA <=> 1-Acyl-sn-glycerol 3-phosphate + Acyl-CoA (R02241, EC 2.3.1.51). Catalysed by 1-acyl-sn-glycerol-3-phosphate acyltransferase: F9K07_03825, F9K07_23880.
1,2-Diacyl-sn-glycerol => Triacylglycerol. Triacylglycerol + CoA <=> 1,2-Diacyl-sn-glycerol + Acyl-CoA (R02251, EC 2.3.1.20). Catalysed by wax synthase / diacylglycerol O-acyltransferase: F9K07_05380.
Glycerol => sn-Glycerol 3-phosphate. ATP + Glycerol <=> ADP + sn-Glycerol 3-phosphate (R00847, EC 2.7.1.30). Catalysed by glycerol kinase: glpK (F9K07_00220), glpK (F9K07_03485).
Acyl phosphate + sn-Glycerol 3-phosphate => 1-Acyl-sn-glycerol 3-phosphate. Acyl phosphate + sn-Glycerol 3-phosphate <=> 1-Acyl-sn-glycerol 3-phosphate + Orthophosphate (R12241, EC 2.3.1.275). Catalysed by acyl phosphate:glycerol-3-phosphate acyltransferase: plsY (F9K07_22510).
1,2-Diacyl-sn-glycerol => Phosphatidate. ATP + 1,2-Diacyl-sn-glycerol <=> ADP + Phosphatidate (R02240, EC 2.7.1.107). Catalysed by diacylglycerol kinase (ATP): F9K07_16200.
1,2-Diacyl-sn-glycerol => 1,2-Diacyl-3-alpha-D-glucosyl-sn-glycerol. UDP-glucose + 1,2-Diacyl-sn-glycerol <=> UDP + 1,2-Diacyl-3-alpha-D-glucosyl-sn-glycerol (R10850, EC 2.4.1.337). Catalysed by 1,2-diacylglycerol 3-alpha-glucosyltransferase/glucuronosyltransferase: F9K07_16420.
D-Glyceraldehyde <=> D-Glycerate. D-Glyceraldehyde + NAD+ + H2O <=> D-Glycerate + NADH + H+ (R01752, EC 1.2.1.3). Catalysed by aldehyde dehydrogenase (NAD+): F9K07_06860, F9K07_21395.
D-Glycerate => 2-Phospho-D-glycerate. D-Glycerate + ATP <=> 2-Phospho-D-glycerate + ADP (R08572, EC 2.7.1.165). Catalysed by glycerate 2-kinase: F9K07_08585.
Acyl-[acyl-carrier protein] => Acyl phosphate. Acyl-[acyl-carrier protein] + Orthophosphate <=> Acyl phosphate + Acyl-carrier protein (R12240, EC 2.3.1.274). Catalysed by phosphate acyltransferase: plsX (F9K07_09495).
